# Homologous recombination - Ehrlichia chaffeensis West Paces
KEGG pathway echp03440
Organism: Ehrlichia chaffeensis West Paces (Prokaryotes > Bacteria > Alphaproteobacteria > Ehrlichia)
Projected from a reference pathway through KEGG orthologs, so not all of it need apply to this organism.
Class: Genetic Information Processing > Replication and repair

[Genes]
  recJ (ECHWP_0067): single-stranded-DNA-specific exonuclease RecJ [K07462; EC 3.1.-.-]
  ssb (ECHWP_0720): single-stranded DNA-binding family protein [K03111]
  ECHWP_0979: recF/RecN/SMC N terminal domain protein [K03629]
  recO (ECHWP_0466): DNA repair protein RecO [K03584]
  recR (ECHWP_0743): recombination protein RecR [K06187]
  recA (ECHWP_0071): protein RecA [K03553]
  ECHWP_0267: ruvA, C-terminal domain protein [K03550]
  ruvB (ECHWP_0266): holliday junction DNA helicase RuvB [K03551; EC 5.6.2.4]
  ruvC (ECHWP_0003): crossover junction endodeoxyribonuclease RuvC [K01159; EC 3.1.21.10]
  ECHWP_0991: helicase conserved C-terminal domain protein [K03655; EC 5.6.2.4]
  dnaE1 (ECHWP_0813): DNA polymerase III subunit alpha [K02337; EC 2.7.7.7]
  ECHWP_0149: DNA polymerase III, beta subunit [K02338; EC 2.7.7.7]
  dnaX (ECHWP_0018): DNA polymerase III, subunit gamma and tau [K02343; EC 2.7.7.7]
  holA (ECHWP_0944): DNA polymerase III, delta subunit [K02340; EC 2.7.7.7]
  ECHWP_0709: ATPase associated with various cellular activities family protein [K02341; EC 2.7.7.7]
  dnaQ (ECHWP_0458): DNA polymerase III, epsilon subunit [K02342; EC 2.7.7.7]
  priA (ECHWP_0415): primosomal protein N' [K04066; EC 5.6.2.4]
